Cardiolipin Biosynthesis CL(i-13:0/i-16:0/a-17:0/i-16:0)[rac] (SMP0443778)

Organism: Homo sapiens
Category: Metabolite Pathway / Metabolic

Summary:
Cardiolipin (CL) is an important component of the inner mitochondrial membrane where it constitutes about 20% of the total lipid composition. It is essential for the optimal function of numerous enzymes that are involved in mitochondrial energy metabolism (Wikipedia). Cardiolipin biosynthesis occurs mainly in the mitochondria, but there also exists an alternative synthesis route for CDP-diacylglycerol that takes place in the endoplasmic reticulum. This second route may supplement this pathway. All membrane-localized enzymes are coloured dark green in the image. First, dihydroxyacetone phosphate (or glycerone phosphate) from glycolysis is used by the cytosolic enzyme glycerol-3-phosphate dehydrogenase [NAD(+)] to synthesize sn-glycerol 3-phosphate. Second, the mitochondrial outer membrane enzyme glycerol-3-phosphate acyltransferase esterifies an acyl-group to the sn-1 position of sn-glycerol 3-phosphate to form 1-acyl-sn-glycerol 3-phosphate (lysophosphatidic acid or LPA). Third, the enzyme 1-acyl-sn-glycerol-3-phosphate acyltransferase converts LPA into phosphatidic acid (PA or 1,2-diacyl-sn-glycerol 3-phosphate) by esterifying an acyl-group to the sn-2 position of the glycerol backbone. PA is then transferred to the inner mitochondrial membrane to continue cardiolipin synthesis. Fourth, magnesium-dependent phosphatidate cytidylyltransferase catalyzes the conversion of PA into CDP-diacylglycerol. Fifth, CDP-diacylglycerol--glycerol-3-phosphate 3-phosphatidyltransferase synthesizes phosphatidylglycerophosphate (PGP). Sixth, phosphatidylglycerophosphatase and protein-tyrosine phosphatase dephosphorylates PGP to form phosphatidylglycerol (PG). Last, cardiolipin synthase catalyzes the synthesis of cardiolipin by transferring a phosphatidyl group from a second CDP-diacylglycerol to PG. It requires a divalent metal cation cofactor.

References:
PMID 16678169, PMID 21173190, PMID 22409430, PMID 16460752, PMID 24549054, PMID 7772607, PMID 14702039, PMID 17974005